Pathway: Caprolactam degradation - Aeromonas hydrophila pc104A
KEGG pathway ahp00930
Organism: Aeromonas hydrophila pc104A (Prokaryotes > Bacteria > other Gammaproteobacteria > Aeromonas)
Projected from a reference pathway through KEGG orthologs, so not all of it need apply to this organism.
Class: Metabolism > Xenobiotics biodegradation and metabolism

[Reactions]
5-Carboxy-2-pentenoyl-CoA => (3S)-3-Hydroxyadipyl-CoA. 5-Carboxy-2-pentenoyl-CoA + H2O <=> (3S)-3-Hydroxyadipyl-CoA (R06942, EC 4.2.1.17). Catalysed by 3-hydroxyacyl-CoA dehydrogenase / enoyl-CoA hydratase / 3-hydroxybutyryl-CoA epimerase: fadJ (V429_12670); 3-hydroxyacyl-CoA dehydrogenase / enoyl-CoA hydratase / 3-hydroxybutyryl-CoA epimerase / enoyl-CoA isomerase: fadB (V429_00795).
(3S)-3-Hydroxyadipyl-CoA => 3-Oxoadipyl-CoA. (3S)-3-Hydroxyadipyl-CoA + NAD+ <=> 3-Oxoadipyl-CoA + NADH + H+ (R06941, EC 1.1.1.35). Catalysed by 3-hydroxyacyl-CoA dehydrogenase / enoyl-CoA hydratase / 3-hydroxybutyryl-CoA epimerase: fadJ; 3-hydroxyacyl-CoA dehydrogenase / enoyl-CoA hydratase / 3-hydroxybutyryl-CoA epimerase / enoyl-CoA isomerase: fadB.
